One subsystem of SRR9274816.asm1 (Gibbons-Lab/2021_microbiome_course_data), a genome-scale metabolic model of an organism or community that the file does not name: 4 reactions and 4 genes.
The model file names no subsystems; reactions are grouped by the subsystem or pathway that their identifiers have in BiGG, VMH, KEGG or MetaCyc, so a group may be only a fragment of its pathway.

- L-Malate + NADP+ -> CO2 + NADPH + Pyruvate in the cytosol. Malic enzyme (NADP) (EC 1.1.1.40), encoded by k141_46_35.
- H2O + Diphosphate -> H+ + 2 Phosphate in the cytosol. Inorganic diphosphatase (EC 3.6.1.1), encoded by k141_12_58 or k141_44_7.
- H2O + Inorganic triphosphate -> H+ + Phosphate + Diphosphate in the cytosol. Inorganic triphosphatase (EC 3.6.1.25), encoded by k141_44_7.
- CO2 + H2O + Phosphoenolpyruvate -> H+ + Oxaloacetate + Phosphate in the cytosol. Phosphoenolpyruvate carboxylase (EC 4.1.1.31), encoded by k141_48_33.

Genes: k141_46_35, k141_12_58, k141_44_7, k141_48_33

Subsystem: Anaplerotic Reactions